Path2Models BMID000000141134: Purine metabolism
Organism: Clostridium cellulovorans (strain ATCC 35296 / DSM 3052 / OCM 3 / 743B)
93 reactions and 124 genes.
The model assigns no subsystems; reactions are grouped by the KEGG pathway of their KEGG reaction, so a group may be only a fragment of its pathway. Arrows are two-way because the pipeline did not curate directions.

1. ATP:pyruvate 2-O-phosphotransferase (MNXR4545_i), EC 2.7.1.40
   pyruvate + ATP ⇌ H(+) + ADP + phosphoenolpyruvate  (intracellular)
   Genes: Clocel_0389 or Clocel_1619 or MetaCyc_GIXD_426_MONOMER

2. GTP:pyruvate 2-O-phosphotransferase (MNXR59149_i), EC 2.7.1.40
   H(+) + pyruvate + GTP ⇌ H(+) + GDP(2-) + phosphoenolpyruvate  (intracellular)
   Genes: Clocel_0389 or Clocel_1619

3. 2'-Deoxyguanosine 5'-diphosphate:oxidized-thioredoxin 2'-oxidoreductase (MNXR55888_i), EC 1.17.4.1
   thioredoxin + GDP(2-) ⇌ thioredoxin disulfide + H2O + dGDP  (intracellular)
   Genes: Clocel_1597

4. ATP:dGMP phosphotransferase (MNXR55214_i), EC 2.7.4.12, 2.7.4.8
   dGDP + ADP ⇌ ATP + dGMP(2-)  (intracellular)
   Genes: Clocel_1869

5. 2'-Deoxyguanosine 5'-monophosphate phosphohydrolase (MNXR3881_i), EC 3.1.3.2, 3.1.3.31, 3.1.3.5, 3.1.3.6, 3.6.1.11
   H2O + dGMP(2-) ⇌ 2'-deoxyguanosine + phosphate  (intracellular)
   Genes: Clocel_1636 or Clocel_3445

6. Deoxyguanosine:orthophosphate ribosyltransferase (MNXR4525_i), EC 2.4.2.1, 2.4.2.4
   guanine + 2-deoxy-alpha-D-ribose 1-phosphate(2-) ⇌ 2'-deoxyguanosine + phosphate  (intracellular)
   Genes: Clocel_0908 or Clocel_2041 or MetaCyc_GIXD_946_MONOMER or MetaCyc_GIXD_2105_MONOMER

7. dGTP triphosphohydrolase (MNXR3905_i), EC 3.1.5.1
   H2O + dGTP(3-) ⇌ H(+) + triphosphate(4-) + 2'-deoxyguanosine  (intracellular)
   Genes: Clocel_3591 or MetaCyc_GIXD_3678_MONOMER

8. ATP:deoxyguanosine 5'-phosphotransferase (MNXR1527_i), EC 2.7.1.113, 2.7.1.74
   H(+) + dGMP(2-) + ADP ⇌ ATP + 2'-deoxyguanosine  (intracellular)
   Genes: Clocel_1636 or Clocel_3445

9. 2'-Deoxyguanosine 5'-triphosphate diphosphohydrolase (MNXR3894_i), EC 3.5.4.25, 3.6.1.-, 3.6.1.19, 3.6.1.23, 3.6.1.55, 3.6.1.56
   H2O + dGTP(3-) ⇌ H(+) + diphosphate(3-) + dGMP(2-)  (intracellular)
   Genes: Clocel_1379

10. 5-phosphoribosylamine:diphosphate phospho-alpha-D-ribosyltransferase (glutamate-amidating) (MNXR55597_i), EC 2.4.2.14
   H2O + L-glutamine zwitterion + 5-phosphoribosyl diphosphate ⇌ diphosphate(3-) + 5-phosphonato-D-ribosylaminium(1-) + L-glutamate  (intracellular)
   Genes: Clocel_1613 or MetaCyc_GIXD_1672_MONOMER

11. Xanthosine-5'-phosphate:L-glutamine amido-ligase (AMP-forming) (MNXR32727_i), EC 6.3.4.1, 6.3.5.2
   H2O + 5'-xanthylate(2-) + ATP + L-glutamine zwitterion ⇌ 2 H(+) + diphosphate(3-) + GMP(3-) + AMP + L-glutamate  (intracellular)
   Genes: Clocel_2961 or Clocel_3264 or MetaCyc_GIXD_3043_MONOMER or MetaCyc_GIXD_3351_MONOMER

12. 5'-Phosphoribosylformylglycinamide:L-glutamine amido-ligase (ADP-forming) (MNXR55855_i), EC 6.3.5.3
   H2O + ATP + L-glutamine zwitterion + N(2)-formyl-N(1)-(5-phospho-D-ribosyl)glycinamide(2-) ⇌ H(+) + 2-(Formamido)-N1-(5-prime-phosphoribosyl)acetamidine + ADP + L-glutamate + phosphate  (intracellular)
   Genes: Clocel_1610 or MetaCyc_GIXD_1669_MONOMER

13. 2-(Formamido)-N1-(5-phosphoribosyl)acetamidine cyclo-ligase (ADP-forming) (MNXR55853_i), EC 6.3.3.1
   H(+) + ATP + 2-(Formamido)-N1-(5-prime-phosphoribosyl)acetamidine ⇌ H(+) + 5-amino-1-(5-phosphonato-D-ribosyl)imidazol-3-ium + ADP + phosphate  (intracellular)
   Genes: Clocel_1614 or MetaCyc_GIXD_1673_MONOMER

14. 5-amino-1-(5-phospho-D-ribosyl)imidazole:carbon-dioxide ligase (ADP-forming) (MNXR590_i), EC 6.3.4.18
   2 H(+) + 5-carboxylatoamino-1-(5-O-phosphonato-D-ribosyl)imidazole(3-) + ADP + phosphate ⇌ ATP + 5-amino-1-(5-phosphonato-D-ribosyl)imidazol-3-ium + bicarbonate  (intracellular)
   Genes: Clocel_3419 or MetaCyc_GIXD_3506_MONOMER

15. 1-(5-phospho-D-ribosyl)-5-amino-4-imidazolecarboxylate carboxy-lyase (MNXR592_i), EC 4.1.1.21
   2 H(+) + 5-amino-1-(5-phosphonato-D-ribosyl)imidazole-4-carboxylate ⇌ CO(2) + 5-amino-1-(5-phosphonato-D-ribosyl)imidazol-3-ium  (intracellular)
   Genes: MetaCyc_GIXD_3506_MONOMER or MetaCyc_GIXD_1670_MONOMER or MetaCyc_GIXD_3505_MONOMER

16. ATP:carbamate phosphotransferase (MNXR1064_i), EC 2.7.2.2
   2 H(+) + carbamoyl phosphate(2-) + ADP ⇌ CO(2) + NH4(+) + ATP  (intracellular)

17. R04732 (MNXR56368_i), EC 4.1.1.-
   H(+) + CO(2) + 4-aminoimidazole ⇌ H(+) + 5-Amino-4-imidazole carboxylate  (intracellular)

18. R04857 (MNXR56136_i), EC 3.5.3.-
   H(+) + H(+) + H2O + 4-ureido-5-imidazole carboxylate ⇌ CO(2) + NH4(+) + 5-Amino-4-imidazole carboxylate  (intracellular)

19. Deoxyadenosine aminohydrolase (MNXR1403_i), EC 3.5.4.17, 3.5.4.4
   H(+) + H2O + 2'-deoxyadenosine ⇌ NH4(+) + 2'-deoxyinosine  (intracellular)
   Genes: Clocel_2410 or Clocel_4333 or MetaCyc_GIXD_1016_MONOMER or MetaCyc_GIXD_2476_MONOMER or MetaCyc_GIXD_4439_MONOMER

20. Deoxyinosine:orthophosphate ribosyltransferase (MNXR4527_i), EC 2.4.2.1, 2.4.2.4
   hypoxanthine + 2-deoxy-alpha-D-ribose 1-phosphate(2-) ⇌ phosphate + 2'-deoxyinosine  (intracellular)
   Genes: Clocel_0908 or Clocel_2041 or MetaCyc_GIXD_946_MONOMER or MetaCyc_GIXD_2105_MONOMER

21. Adenosine aminohydrolase (MNXR466_i), EC 3.5.4.4
   H(+) + H2O + adenosine ⇌ NH4(+) + inosine  (intracellular)
   Genes: Clocel_2410 or Clocel_4333 or MetaCyc_GIXD_1016_MONOMER or MetaCyc_GIXD_2476_MONOMER or MetaCyc_GIXD_4439_MONOMER

22. Inosine 5'-monophosphate phosphohydrolase (MNXR3873_i), EC 3.1.3.1, 3.1.3.31, 3.1.3.5
   inosine + phosphate ⇌ IMP(2-) + H2O  (intracellular)
   Genes: Clocel_1636 or Clocel_3445

23. IMP:L-aspartate ligase (GDP-forming) (MNXR54990_i), EC 6.3.4.4
   H(+) + IMP(2-) + L-aspartate(1-) + GTP ⇌ 2 H(+) + GDP(2-) + N(6)-(1,2-dicarboxylatoethyl)-AMP(4-) + phosphate  (intracellular)
   Genes: Clocel_4354 or MetaCyc_GIXD_4467_MONOMER

24. N6-(1,2-dicarboxyethyl)AMP AMP-lyase (fumarate-forming) (MNXR514_i), EC 4.3.2.2
   AMP + fumarate(2-) ⇌ N(6)-(1,2-dicarboxylatoethyl)-AMP(4-)  (intracellular)
   Genes: Clocel_2056 or MetaCyc_GIXD_2121_MONOMER

25. ATP:GMP phosphotransferase (MNXR55568_i), EC 2.7.4.8
   H(+) + GMP(3-) + ATP ⇌ GDP(2-) + ADP  (intracellular)
   Genes: Clocel_1869 or MetaCyc_GIXD_1929_MONOMER

26. polyribonucleotide:phosphate guanylyltransferase (MNXR59154_i), EC 2.7.7.8
   A 3'-phosphopolynucleotide + phosphate ⇌ GDP(2-) + A 3'-phosphopolynucleotide  (intracellular)
   Genes: Clocel_1794

27. polyribonucleotide:phosphate adenylyltransferase (MNXR59152_i), EC 2.7.7.8
   A 3'-phosphopolynucleotide + phosphate ⇌ A 3'-phosphopolynucleotide + ADP  (intracellular)
   Genes: Clocel_1794

28. ATP:polynucleotide adenylyltransferase (MNXR59150_i), EC 2.7.7.19, 2.7.7.48, 2.7.7.6
   ATP + A 3'-phosphopolynucleotide ⇌ diphosphate(3-) + A 3'-phosphopolynucleotide  (intracellular)
   Genes: Clocel_1870 or Clocel_3704 or Clocel_3740 or Clocel_3741

29. GTP:RNA guanylyltransferase (DNA-directed) (MNXR59156_i), EC 2.7.7.48, 2.7.7.6
   A 3'-phosphopolynucleotide + GTP ⇌ diphosphate(3-) + A 3'-phosphopolynucleotide  (intracellular)
   Genes: Clocel_1870 or Clocel_3704 or Clocel_3740 or Clocel_3741

30. ATP diphosphate-lyase (cyclizing; 3',5'-cyclic-AMP-forming) (MNXR485_i), EC 4.6.1.1
   ATP ⇌ diphosphate(3-) + 3',5'-cyclic AMP(1-)  (intracellular)
   Genes: Clocel_3185 or MetaCyc_GIXD_3272_MONOMER

31. Deoxyadenosine 5'-triphosphate:DNA deoxynucleotidyltransferase (DNA-directed) (MNXR14582_i), EC 2.7.7.7
   diphosphate(3-) + DNA ⇌ dATP + DNA  (intracellular)
   Genes: Clocel_0002 or Clocel_0050 or Clocel_0101 or Clocel_0386 or Clocel_0909 or Clocel_1407 or Clocel_1783 or Clocel_2730

32. 2'-Deoxyadenosine 5'-triphosphate:oxydized-thioredoxin 2'-oxidoreductase (MNXR4645_i), EC 1.17.4.2
   thioredoxin + ATP ⇌ thioredoxin disulfide + H2O + dATP  (intracellular)
   Genes: Clocel_0343

33. ATP:dADP phosphotransferase (MNXR55765_i), EC 2.7.4.6
   ATP + dADP ⇌ dATP + ADP  (intracellular)
   Genes: Clocel_1619 or Clocel_0389 or MetaCyc_GIXD_1678_MONOMER

34. dATP:pyruvate 2-O-phosphotransferase (MNXR59224_i), EC 2.7.1.40
   pyruvate + dATP ⇌ H(+) + dADP + phosphoenolpyruvate  (intracellular)
   Genes: Clocel_0389 or Clocel_1619

35. 2'-Deoxyadenosine 5'-diphosphate:oxidized-thioredoxin 2'-oxidoreductase (MNXR55886_i), EC 1.17.4.1
   thioredoxin + ADP ⇌ thioredoxin disulfide + H2O + dADP  (intracellular)
   Genes: Clocel_1597 or MetaCyc_GIXD_1656_MONOMER

36. ATP:dAMP phosphotransferase (MNXR55198_i), EC 2.7.4.11, 2.7.4.3
   dADP + ADP ⇌ ATP + dAMP  (intracellular)
   Genes: Clocel_3712

37. 2'-Deoxyadenosine 5'-monophosphate phosphohydrolase (MNXR3879_i), EC 3.1.3.5
   H2O + dAMP ⇌ 2'-deoxyadenosine + phosphate  (intracellular)
   Genes: Clocel_1636 or Clocel_3445

38. Deoxyadenosine:orthophosphate ribosyltransferase (MNXR4523_i), EC 2.4.2.1, 2.4.2.4
   adenine + 2-deoxy-alpha-D-ribose 1-phosphate(2-) ⇌ 2'-deoxyadenosine + phosphate  (intracellular)
   Genes: Clocel_0908 or Clocel_2041 or MetaCyc_GIXD_946_MONOMER or MetaCyc_GIXD_2105_MONOMER

39. ATP:deoxyadenosine 5'-phosphotransferase (MNXR1405_i), EC 2.7.1.74, 2.7.1.76
   H(+) + dAMP + ADP ⇌ ATP + 2'-deoxyadenosine  (intracellular)
   Genes: Clocel_1636 or Clocel_3445

40. 2'-Deoxyguanosine 5'-triphosphate:oxydized-thioredoxin 2'-oxidoreductase (MNXR4647_i), EC 1.17.4.2
   thioredoxin + GTP ⇌ thioredoxin disulfide + H2O + dGTP(3-)  (intracellular)
   Genes: Clocel_0343

41. ATP:dGDP phosphotransferase (MNXR55762_i), EC 2.7.4.6
   H(+) + ATP + dGDP ⇌ dGTP(3-) + ADP  (intracellular)
   Genes: Clocel_1619 or Clocel_0389 or MetaCyc_GIXD_1678_MONOMER

42. Deoxyguanosine 5'-triphosphate:DNA deoxynucleotidyltransferase (DNA-directed) (MNXR14583_i), EC 2.7.7.7
   diphosphate(3-) + DNA ⇌ dGTP(3-) + DNA  (intracellular)
   Genes: Clocel_0002 or Clocel_0050 or Clocel_0101 or Clocel_0386 or Clocel_0909 or Clocel_1407 or Clocel_1783 or Clocel_2730

43. dGTP:pyruvate 2-O-phosphotransferase (MNXR59293_i), EC 2.7.1.40
   pyruvate + dGTP(3-) ⇌ H(+) + dGDP + phosphoenolpyruvate  (intracellular)
   Genes: Clocel_0389 or Clocel_1619

44. AMP:diphosphate phospho-D-ribosyltransferase (MNXR54984_i), EC 2.4.2.7, 2.4.2.8
   adenine + 5-phosphoribosyl diphosphate ⇌ diphosphate(3-) + AMP  (intracellular)
   Genes: Clocel_2072 or MetaCyc_GIXD_2137_MONOMER

45. Xanthosine-5'-phosphate:ammonia ligase (AMP-forming) (MNXR2788_i), EC 6.3.4.1, 6.3.5.2
   2 H(+) + diphosphate(3-) + GMP(3-) + AMP ⇌ NH4(+) + 5'-xanthylate(2-) + ATP  (intracellular)
   Genes: Clocel_2961 or Clocel_3264 or MetaCyc_GIXD_3043_MONOMER

46. Guanine aminohydrolase (MNXR2844_i), EC 3.5.4.3
   H(+) + H2O + guanine ⇌ NH4(+) + 9H-xanthine  (intracellular)
   Genes: Clocel_0475 or MetaCyc_GIXD_512_MONOMER

47. AMP aminohydrolase (MNXR714_i), EC 3.5.4.17, 3.5.4.6
   H(+) + AMP + H2O ⇌ IMP(2-) + NH4(+)  (intracellular)
   Genes: MetaCyc_GIXD_1016_MONOMER

48. IMP:NAD+ oxidoreductase (MNXR3100_i), EC 1.1.1.205
   H(+) + NADH(2-) + 5'-xanthylate(2-) ⇌ IMP(2-) + H2O + NAD(+)  (intracellular)
   Genes: Clocel_2962 or MetaCyc_GIXD_3044_MONOMER

49. IMP:diphosphate phospho-D-ribosyltransferase (MNXR55640_i), EC 2.4.2.8
   hypoxanthine + 5-phosphoribosyl diphosphate ⇌ diphosphate(3-) + IMP(2-)  (intracellular)
   Genes: Clocel_2100 or Clocel_3786 or MetaCyc_GIXD_1446_MONOMER or MetaCyc_GIXD_2165_MONOMER or MetaCyc_GIXD_3885_MONOMER

50. Inosine 5'-triphosphate pyrophosphohydrolase (MNXR3904_i), EC 3.6.1.-, 3.6.1.19, 3.6.1.8
   H2O + ITP(3-) ⇌ H(+) + diphosphate(3-) + IMP(2-)  (intracellular)
   Genes: Clocel_1379

51. IMP 1,2-hydrolase (decyclizing) (MNXR3099_i), EC 2.1.2.3, 3.5.4.10
   IMP(2-) + H2O ⇌ 5-formamido-1-(5-phospho-D-ribosyl)imidazole-4-carboxamide(2-)  (intracellular)
   Genes: Clocel_1616 or Clocel_3660 or MetaCyc_GIXD_1675_MONOMER

52. 10-Formyltetrahydrofolate:5'-phosphoribosyl-5-amino-4-imidazolecarboxamide formyltransferase (MNXR588_i), EC 2.1.2.3
   10-formyltetrahydrofolate(2-) + 5-amino-1-(5-phospho-D-ribosyl)imidazole-4-carboxamide(2-) ⇌ 5-formamido-1-(5-phospho-D-ribosyl)imidazole-4-carboxamide(2-) + (6S)-5,6,7,8-tetrahydrofolate  (intracellular)
   Genes: Clocel_1616 or Clocel_3660 or Clocel_1615 or Clocel_1755 or Clocel_3784 or MetaCyc_GIXD_1675_MONOMER or MetaCyc_GIXD_3747_MONOMER

53. 5-formaminoimidazole-4-carboxamide-1-beta-D-ribofuranosyl 5'-monophosphate synthetase (MNXR589_i), EC 6.3.4.-
   ATP + 5-amino-1-(5-phospho-D-ribosyl)imidazole-4-carboxamide(2-) + formate ⇌ 5-formamido-1-(5-phospho-D-ribosyl)imidazole-4-carboxamide(2-) + ADP + phosphate  (intracellular)
   Genes: Clocel_1616 or Clocel_3660

54. 10-Formyltetrahydrofolate:5'-phosphoribosylglycinamide formyltransferase (MNXR2551_i), EC 2.1.2.2
   H(+) + N(2)-formyl-N(1)-(5-phospho-D-ribosyl)glycinamide(2-) + (6S)-5,6,7,8-tetrahydrofolate ⇌ 10-formyltetrahydrofolate(2-) + N(1)-(5-phospho-D-ribosyl)glycinamide(1-)  (intracellular)
   Genes: Clocel_1615 or Clocel_1755 or Clocel_1616 or Clocel_3660 or Clocel_3784 or MetaCyc_GIXD_1674_MONOMER or MetaCyc_GIXD_1815_MONOMER

55. 5-Phospho-D-ribosylamine:glycine ligase (ADP-forming) (MNXR4421_i), EC 6.3.4.13
   H(+) + N(1)-(5-phospho-D-ribosyl)glycinamide(1-) + ADP + phosphate ⇌ glycine + ATP + 5-phosphonato-D-ribosylaminium(1-)  (intracellular)
   Genes: Clocel_1617 or MetaCyc_GIXD_1676_MONOMER

56. 5-Formiminotetrahydrofolate:glycine N-formiminotransferase (MNXR6198_i), EC 2.1.2.4
   glycine + 5-formimidoyltetrahydrofolate(2-) ⇌ N-formimidoylglycine zwitterion + (6S)-5,6,7,8-tetrahydrofolate  (intracellular)
   Genes: MetaCyc_GIXD_2183_MONOMER

57. 5'-Inosinate phosphoribohydrolase (MNXR56494_i), EC 3.2.2.12
   hypoxanthine + D-ribose 5-phosphate ⇌ IMP(2-) + H2O  (intracellular)
   Genes: Clocel_2100 or Clocel_3786

58. XMP:pyrophosphate phosphoribosyltransferase (MNXR56050_i), EC 2.4.2.22, 2.4.2.8
   9H-xanthine + 5-phosphoribosyl diphosphate ⇌ diphosphate(3-) + 5'-xanthylate(2-)  (intracellular)
   Genes: Clocel_2100 or Clocel_3786 or Clocel_1388 or MetaCyc_GIXD_1446_MONOMER

59. GMP:diphosphate 5-phospho-alpha-D-ribosyltransferase (MNXR55611_i), EC 2.4.2.22, 2.4.2.7, 2.4.2.8
   guanine + 5-phosphoribosyl diphosphate ⇌ diphosphate(3-) + GMP(3-)  (intracellular)
   Genes: Clocel_2100 or Clocel_3786 or Clocel_1388 or Clocel_2072 or MetaCyc_GIXD_1446_MONOMER or MetaCyc_GIXD_2165_MONOMER or MetaCyc_GIXD_3885_MONOMER

60. Guanosine 5'-monophosphate phosphohydrolase (MNXR3882_i), EC 3.1.3.1, 3.1.3.2, 3.1.3.25, 3.1.3.31, 3.1.3.5, 3.1.3.6, 3.6.1.11
   guanosine + phosphate ⇌ GMP(3-) + H2O  (intracellular)
   Genes: Clocel_1636 or Clocel_3445

61. GTP diphosphohydrolase (diphosphate-forming) (MNXR3897_i), EC 3.5.4.25, 3.6.1.19, 3.6.1.55, 3.6.1.8, 3.6.1.9
   H2O + GTP ⇌ H(+) + diphosphate(3-) + GMP(3-)  (intracellular)
   Genes: Clocel_1379

62. ATP:sulfate adenylyltransferase (MNXR4764_i), EC 2.7.7.4
   H(+) + ATP + sulfate ⇌ diphosphate(3-) + adenosine 5'-phosphosulfate  (intracellular)
   Genes: Clocel_0527 or MetaCyc_GIXD_565_MONOMER

63. ATP:adenylylsulfate 3'-phosphotransferase (MNXR513_i), EC 2.7.1.25
   H(+) + 3'-phosphoadenosine-5'-phosphosulfate + ADP ⇌ adenosine 5'-phosphosulfate + ATP  (intracellular)
   Genes: MetaCyc_GIXD_565_MONOMER

64. XTP pyrophosphohydrolase (MNXR3896_i), EC 3.6.1.-, 3.6.1.19
   H(+) + diphosphate(3-) + 5'-xanthylate(2-) ⇌ XTP(3-) + H2O  (intracellular)
   Genes: Clocel_1379

65. 2'-Deoxyinosine-5'-triphosphate pyrophosphohydrolase (MNXR55792_i), EC 3.6.1.-, 3.6.1.19
   dITP + H2O ⇌ H(+) + diphosphate(3-) + dIMP  (intracellular)
   Genes: Clocel_1379

66. GTP diphosphate-lyase (cyclizing; 3',5'-cyclic-GMP-forming) (MNXR2843_i), EC 4.6.1.1, 4.6.1.2
   diphosphate(3-) + 3',5'-cyclic GMP(1-) ⇌ GTP  (intracellular)
   Genes: Clocel_3185

67. 1-(5'-Phosphoribosyl)-5-amino-4-imidazolecarboxamide:pyrophosphate phosphoribosyltransferase (MNXR54985_i), EC 2.4.2.7
   5-phosphoribosyl diphosphate + 5-amino-4-imidazolecarboxyamide ⇌ diphosphate(3-) + 5-amino-1-(5-phospho-D-ribosyl)imidazole-4-carboxamide(2-)  (intracellular)
   Genes: Clocel_2072

68. 1-(5'-Phosphoribosyl)-5-amino-4-(N-succinocarboxamide)-imidazole AMP-lyase (MNXR515_i), EC 4.3.2.2
   (2S)-2-[5-amino-1-(5-O-phosphonato-beta-D-ribosyl)imidazole-4-carboxamido]succinate ⇌ 5-amino-1-(5-phospho-D-ribosyl)imidazole-4-carboxamide(2-) + fumarate(2-)  (intracellular)
   Genes: Clocel_2056 or MetaCyc_GIXD_2121_MONOMER

69. guanosine-3',5'-bis(diphosphate) 3'-diphosphohydrolase (MNXR55843_i), EC 3.1.7.2
   H(+) + guanosine 3',5'-bis(diphosphate) + H2O ⇌ diphosphate(3-) + GDP(2-)  (intracellular)
   Genes: MetaCyc_GIXD_2136_MONOMER

70. ATP:GDP phosphotransferase (MNXR55757_i), EC 2.7.4.6, 2.7.4.8
   H(+) + GTP + ADP ⇌ ATP + GDP(2-)  (intracellular)
   Genes: Clocel_1619 or Clocel_0389 or MetaCyc_GIXD_1678_MONOMER

71. GTP phosphohydrolase (MNXR55786_i), EC 3.6.1.15, 3.6.1.3, 3.6.1.5, 3.6.5.-, 3.6.5.1, 3.6.5.2, 3.6.5.3, 3.6.5.4, 3.6.5.5, 3.6.5.6, 3.6.5.n1
   H(+) + H2O + GTP ⇌ H(+) + GDP(2-) + phosphate  (intracellular)
   Genes: MetaCyc_GIXD_1922_MONOMER or MetaCyc_GIXD_1939_MONOMER or MetaCyc_GIXD_4400_MONOMER

72. Xanthosine 5'-phosphate phosphohydrolase (MNXR3872_i), EC 3.1.3.5
   H2O + 5'-xanthylate(2-) ⇌ xanthosine + phosphate  (intracellular)
   Genes: Clocel_1636 or Clocel_3445 or MetaCyc_GIXD_2527_MONOMER

73. Xanthosine:orthophosphate ribosyltransferase (MNXR4528_i), EC 2.4.2.-, 2.4.2.1
   9H-xanthine + alpha-D-ribose 1-phosphate(2-) ⇌ xanthosine + phosphate  (intracellular)
   Genes: Clocel_0908 or Clocel_2041 or MetaCyc_GIXD_946_MONOMER or MetaCyc_GIXD_2105_MONOMER

74. hypoxanthine:NAD+ oxidoreductase (MNXR3054_i), EC 1.1.1.204, 1.17.1.4
   H2O + hypoxanthine + NAD(+) ⇌ H(+) + NADH(2-) + 9H-xanthine  (intracellular)

75. R02141 (MNXR56288_i), EC 3.5.2.-
   H(+) + 4-ureido-5-imidazole carboxylate ⇌ 9H-xanthine + H2O  (intracellular)

76. inosine:phosphate alpha-D-ribosyltransferase (MNXR4526_i), EC 2.4.2.1, 2.4.2.15, 2.4.2.44
   hypoxanthine + alpha-D-ribose 1-phosphate(2-) ⇌ inosine + phosphate  (intracellular)
   Genes: Clocel_0908 or Clocel_2041 or MetaCyc_GIXD_946_MONOMER or MetaCyc_GIXD_2105_MONOMER

77. ATP:D-ribose-5-phosphate diphosphotransferase (MNXR55861_i), EC 2.7.6.1
   H(+) + AMP + 5-phosphoribosyl diphosphate ⇌ ATP + D-ribose 5-phosphate  (intracellular)
   Genes: Clocel_1534 or Clocel_3484 or Clocel_3807 or MetaCyc_GIXD_1593_MONOMER or MetaCyc_GIXD_3912_MONOMER

78. D-Ribose 1,5-phosphomutase (MNXR55844_i), EC 5.4.2.2, 5.4.2.7
   alpha-D-ribose 1-phosphate(2-) ⇌ D-ribose 5-phosphate  (intracellular)
   Genes: Clocel_4314 or Clocel_2120 or MetaCyc_GIXD_4420_MONOMER

79. ADP-ribose ribophosphohydrolase (MNXR54983_i), EC 3.6.1.-, 3.6.1.13, 3.6.1.21, 3.6.1.53
   H2O + ADP-D-ribose ⇌ 2 H(+) + AMP + D-ribose 5-phosphate  (intracellular)
   Genes: Clocel_2038

80. 1-(5-Phosphoribosyl)-5-amino-4-carboxyimidazole:L-aspartate ligase (ADP-forming) (MNXR4425_i), EC 6.3.2.6
   H(+) + (2S)-2-[5-amino-1-(5-O-phosphonato-beta-D-ribosyl)imidazole-4-carboxamido]succinate + ADP + phosphate ⇌ ATP + L-aspartate(1-) + 5-amino-1-(5-phosphonato-D-ribosyl)imidazole-4-carboxylate  (intracellular)
   Genes: Clocel_1612 or MetaCyc_GIXD_1671_MONOMER

81. 5-carboxyamino-1-(5-phospho-D-ribosyl)imidazole carboxymutase (MNXR591_i), EC 5.4.99.18
   5-amino-1-(5-phosphonato-D-ribosyl)imidazole-4-carboxylate ⇌ 5-carboxylatoamino-1-(5-O-phosphonato-D-ribosyl)imidazole(3-)  (intracellular)
   Genes: Clocel_1611 or Clocel_3418 or MetaCyc_GIXD_1670_MONOMER

82. ATP:ADP phosphatransferase (MNXR883_i), EC 2.4.2.12, 2.7.4.6, 3.6.4.10
   ATP + ADP ⇌ ATP + ADP  (intracellular)
   Genes: Clocel_1619 or Clocel_0389

83. ATP:AMP phosphotransferase (MNXR479_i), EC 2.7.4.3
   AMP + ATP ⇌ 2 ADP  (intracellular)
   Genes: Clocel_3712 or MetaCyc_GIXD_3799_MONOMER

84. ATP:IDP phosphotransferase (MNXR55766_i), EC 2.7.4.6
   H(+) + ATP + IDP ⇌ ITP(3-) + ADP  (intracellular)
   Genes: Clocel_1619

85. guanosine 3'-diphosphate 5'-triphosphate 5'-phosphohydrolase (MNXR55609_i), EC 3.6.1.11, 3.6.1.40
   2 H(+) + guanosine 3',5'-bis(diphosphate) + phosphate ⇌ H(+) + guanosine 3'-diphosphate 5'-triphosphate + H2O  (intracellular)
   Genes: Clocel_2861 or MetaCyc_GIXD_2942_MONOMER

86. ATP:GTP 3'-diphosphotransferase (MNXR55610_i), EC 2.7.6.5
   H(+) + AMP + guanosine 3'-diphosphate 5'-triphosphate ⇌ ATP + GTP  (intracellular)
   Genes: Clocel_2071 or Clocel_3426 or MetaCyc_GIXD_2136_MONOMER

87. ATP:dIDP phosphotransferase (MNXR55758_i), EC 2.7.4.6
   dIDP + ATP ⇌ dITP + ADP  (intracellular)
   Genes: Clocel_1619

88. ATP phosphohydrolase (MNXR892_i), EC 3.6.3.6
   H2O + ATP ⇌ H(+) + ADP + phosphate  (intracellular)
   Genes: Clocel_2170 or Clocel_1654 or Clocel_1655 or Clocel_1656 or Clocel_1657 or Clocel_1658 or Clocel_1659 or Clocel_1660 or Clocel_1661 or Clocel_1662 or MetaCyc_GIXD_873_MONOMER or MetaCyc_GIXD_3884_MONOMER or MetaCyc_GIXD_2997_MONOMER or MetaCyc_GIXD_2531_MONOMER or MetaCyc_GIXD_3993_MONOMER or MetaCyc_GIXD_4411_MONOMER or MetaCyc_GIXD_1417_MONOMER or MetaCyc_GIXD_3048_MONOMER

89. ATP:adenosine 5'-phosphotransferase (MNXR486_i), EC 2.7.1.20, 2.7.1.74
   H(+) + AMP + ADP ⇌ adenosine + ATP  (intracellular)
   Genes: Clocel_1636 or Clocel_3445

90. Adenosine 5'-monophosphate phosphohydrolase (MNXR3880_i), EC 3.1.3.1, 3.1.3.2, 3.1.3.31, 3.1.3.5, 3.1.3.6, 3.6.1.11, 3.6.1.5, 3.6.1.9
   adenosine + phosphate ⇌ AMP + H2O  (intracellular)
   Genes: Clocel_1636 or Clocel_3445

91. Adenosine:phosphate alpha-D-ribosyltransferase (MNXR4522_i), EC 2.4.2.1, 2.4.2.28
   adenosine + phosphate ⇌ adenine + alpha-D-ribose 1-phosphate(2-)  (intracellular)
   Genes: Clocel_0908 or Clocel_2041 or MetaCyc_GIXD_946_MONOMER or MetaCyc_GIXD_2105_MONOMER

92. Adenosine ribohydrolase (MNXR56080_i), EC 3.2.2.1, 3.2.2.7, 3.2.2.8
   H2O + adenosine ⇌ adenine + beta-D-ribose  (intracellular)
   Genes: Clocel_0908 or Clocel_2041

93. guanosine:phosphate alpha-D-ribosyltransferase (MNXR4524_i), EC 2.4.2.1, 2.4.2.15
   guanine + alpha-D-ribose 1-phosphate(2-) ⇌ guanosine + phosphate  (intracellular)
   Genes: Clocel_0908 or Clocel_2041